ecoli_k12 (kshitijtandon/fisabio-gapseq-workshop): 1,2-propanediol biosynthesis from lactate (engineered)
Organism: an organism or community that the file does not name
6 reactions and 3 genes.

- Propionate + Lactoyl-CoA <=> H+ + L-Lactate + Propionyl-CoA in the cytosol. lactoyl-CoA:propanoate CoA-transferase (EC 2.8.3.1), encoded by NP_416209.1. KEGG R01449; MetaNetX MNXR106999.
- Acetyl-CoA + Propionate <=> Acetate + Propionyl-CoA in the cytosol. Acetyl-CoA:propanoate CoA-transferase (EC 2.8.3.1), encoded by NP_416209.1. KEGG R00928; MetaNetX MNXR106755.
- Acetate + Lactoyl-CoA <=> H+ + L-Lactate + Acetyl-CoA in the cytosol. rxn03798 (EC 2.8.3.1), encoded by NP_416209.1. KEGG R05508; MetaNetX MNXR109644.
- NADP + 1,2-Propanediol <=> H+ + NADPH + L-Lactaldehyde in the cytosol. Propane-1,2-diol:NADP+ oxidoreductase (EC 1.1.1.55), encoded by NP_414859.1. KEGG R02259, R02577; MetaNetX MNXR107414.
- NADP + (2S)-propane-1,2-diol <=> H+ + NADPH + L-Lactaldehyde in the cytosol. Propane-1,2-diol:NAD+ 1-oxidoreductase (EC 1.1.1.55), encoded by NP_414859.1 or NP_417485.4.
- NADP + 1,2-Propanediol <=> H+ + NADPH + Lactaldehyde in the cytosol. Propane-1,2-diol:NAD+ 1-oxidoreductase (EC 1.1.1.55), encoded by NP_414859.1 or NP_417485.4. KEGG R02259, R02577; MetaNetX MNXR107414.

Genes: NP_416209.1, NP_414859.1, NP_417485.4